A KEGG organism pathway
Organism: Lacticaseibacillus paracasei subsp. paracasei (Prokaryotes > Bacteria > Bacilli > Lacticaseibacillus)
The steps and any description are KEGG's general ones. This genome's genes are matched to them by orthology.

[Genes]
* LBPC_0939: DNA polymerase III epsilon subunit [K02342; EC 2.7.7.7]
* LBPC_1285: DNA polymerase III alpha subunit [K02337; EC 2.7.7.7]
* LBPC_1500: DNA polymerase III alpha subunit [K03763; EC 2.7.7.7]
* LBPC_2194: DNA polymerase III gamma and tau subunits [K02343; EC 2.7.7.7]
* LBPC_2188: DNA polymerase III delta' subunit [K02341; EC 2.7.7.7]
* LBPC_1254: DNA polymerase III delta subunit [K02340; EC 2.7.7.7]
* LBPC_0002: DNA-directed DNA polymerase III beta subunit [K02338; EC 2.7.7.7]
* LBPC_0095: replicative DNA helicase [K02314; EC 5.6.2.3]
* LBPC_0778: phage replicative DNA helicase [K02314; EC 5.6.2.3]
* LBPC_1425: DNA primase [K02316; EC 2.7.7.101]
* LBPC_0009: single-stranded DNA-binding protein [K03111]
* LBPC_0011: single-stranded DNA-binding protein [K03111]
* LBPC_2412: hypothetical protein [K03111]
* LBPC_1385: putative ribonuclease HI [K03469; EC 3.1.26.4]
* LBPC_2591: ribonuclease H [K03469; EC 3.1.26.4]
* LBPC_1321: ribonuclease HII [K03470; EC 3.1.26.4]
* LBPC_1630: DNA polymerase I [K02335; EC 2.7.7.7]
* LBPC_0991: DNA ligase [K01972; EC 6.5.1.2]

This pathway is DNA replication - Lacticaseibacillus paracasei subsp. paracasei.
KEGG pathway lpap03030
Class: Genetic Information Processing > Replication and repair
